One subsystem of MYb535 (Mvgnu/glyclact), a genome-scale metabolic model of an organism or community that the file does not name: 5 reactions and 2 genes.
The model file names no subsystems; reactions are grouped by the subsystem or pathway that their identifiers have in BiGG, VMH, KEGG or MetaCyc, so a group may be only a fragment of its pathway.

1. Fatty acid  CoA ligase  hexadecanoate, EC 6.2.1.3
   ATP + Coenzyme A + Hexadecanoate (n-C16:0) → AMP + Palmitoyl-CoA (n-C16:0CoA) + Diphosphate  (cytosol)
   Genes: OHGILKNJ_03016 or OHGILKNJ_04543

2. Fatty acid  CoA ligase  hexadecenoate
   ATP + Coenzyme A + Hexadecenoate (n-C16:1) → AMP + Hexadecenoyl-CoA (n-C16:1CoA) + Diphosphate  (cytosol)
   Genes: OHGILKNJ_03016 or OHGILKNJ_04543

3. Fatty acid  CoA ligase  octadecanoate, EC 6.2.1.3
   ATP + Coenzyme A + Octadecanoate (n-C18:0) → AMP + Diphosphate + Stearoyl-CoA (n-C18:0CoA)  (cytosol)
   Genes: OHGILKNJ_03016

4. Fatty acid  CoA ligase  octadecenoate
   ATP + Coenzyme A + Octadecenoate (n-C18:1) → AMP + Octadecenoyl-CoA (n-C18:1CoA) + Diphosphate  (cytosol)
   Genes: OHGILKNJ_03016 or OHGILKNJ_04543

5. Fatty-acid--CoA ligase (octanoate), EC 6.2.1.3
   ATP + Coenzyme A + Octanoate (n-C8:0) → AMP + Octanoyl-CoA (n-C8:0CoA) + Diphosphate  (cytosol)
   Genes: OHGILKNJ_03016

Genes: OHGILKNJ_03016, OHGILKNJ_04543

Subsystem: Fatty acid activation